One subsystem of Mada106 (Talon-Jost/SynCom), a genome-scale metabolic model of an organism or community that the file does not name: 4 reactions and 2 genes.

1. UDPglucose 4-epimerase, EC 5.1.3.2
   UDP-glucose <=> UDP-galactose  (cytosol)
   Genes: gnl_DSMZ_unitig_0_quiver_consensus_760249_759236

2. UTP:alpha-D-galactose-1-phosphate uridylyltransferase, EC 2.7.7.64, 2.7.7.10
   UTP + D-Galactose 1-phosphate <=> PPi + UDP-galactose  (cytosol)
   Genes: gnl_DSMZ_unitig_0_quiver_consensus_409069_410346

3. UDP-N-acetyl-D-glucosamine 4-epimerase, EC 5.1.3.7
   UDP-N-acetylglucosamine <=> UDP-N-acetyl-D-galactosamine  (cytosol)
   Genes: gnl_DSMZ_unitig_0_quiver_consensus_760249_759236

4. dTDPglucose 4-epimerase, EC 5.1.3.2
   dTDPglucose <=> dTDP-galactose  (cytosol)
   Genes: gnl_DSMZ_unitig_0_quiver_consensus_760249_759236

Genes: gnl_DSMZ_unitig_0_quiver_consensus_760249_759236, gnl_DSMZ_unitig_0_quiver_consensus_409069_410346

Subsystem: stachyose degradation